AGORA2 Finegoldia magna SY403409CC001050417: Alanine and aspartate metabolism
Organism: Finegoldia magna SY403409CC001050417
7 reactions and 8 genes.

reaction | equation | compartment | EC | gene rule | PMID
ALAR: Alanine Racemase | L-alanine ⇌ D-alanine | cytosol | 5.1.1.1 | 866779.4.1846.peg | -
ALAALA: D-alanine--D-alanine ligase (EC 6.3.2.4) | 2 D-alanine + ATP → ADP + D-Alanyl-D-alanine + H+ + phosphate | cytosol | 6.3.2.4 | - | -
ARGSL: Argininosuccinate Lyase | N(omega)-(L-Arginino)succinate ⇌ L-arginine + Fumarate | cytosol | 4.3.2.1 | 866779.4.107_25.peg | -
ASNS2: asparagine synthetase | L-aspartate + ATP + Ammonium → AMP + L-asparagine + H+ + Diphosphate | cytosol | 6.3.1.1 | 866779.4.1290.peg | -
r0127: L-Asparagine Amidohydrolase / Cyanoamino Acid Metabolism / Nitrogen Metabolism Ec:3.5.1.1 Ec:3.5.1.38 | L-asparagine + H2O → L-aspartate + Ammonium | cytosol | 3.5.1.38 | 866779.4.907_15.peg | -
ASPT: L-aspartase | L-aspartate → Fumarate + Ammonium | cytosol | 4.3.1.1 | HMPREF9489_RS05230 | -
ASPTA: Aspartate Transaminase | 2-Oxoglutarate + L-aspartate ⇌ L-glutamate + Oxaloacetate | cytosol | 2.6.1.1 | 866779.4.1410.peg or 866779.4.245.peg or 866779.4.887.peg | -